Metabolic pathways - Pandoraea faecigallinarum (part 8 of 9)
KEGG pathway pfg01100
Organism: Pandoraea faecigallinarum (Prokaryotes > Bacteria > Betaproteobacteria > Pandoraea)
Derived from the reference map by orthology, which does not show that the pathway is active here.

Further reactions
  meso-2,6-Diaminoheptanedioate <=> UDP-N-acetylmuramoyl-L-alanyl-gamma-D-glutamyl-meso-2,6-diaminopimelate. ATP + UDP-N-acetylmuramoyl-L-alanyl-D-glutamate + meso-2,6-Diaminoheptanedioate <=> ADP + Orthophosphate + UDP-N-acetylmuramoyl-L-alanyl-gamma-D-glutamyl-meso-2,6-diaminopimelate (R02788, EC 6.3.2.13). Catalysed by UDP-N-acetylmuramoyl-L-alanyl-D-glutamate--2,6-diaminopimelate ligase: AB870_08585.
  UDP-N-acetylmuramoyl-L-alanyl-gamma-D-glutamyl-meso-2,6-diaminopimelate <=> UDP-N-acetylmuramoyl-L-alanyl-D-glutamyl-6-carboxy-L-lysyl-D-alanyl-D-alanine. ATP + UDP-N-acetylmuramoyl-L-alanyl-gamma-D-glutamyl-meso-2,6-diaminopimelate + D-Alanyl-D-alanine <=> ADP + Orthophosphate + UDP-N-acetylmuramoyl-L-alanyl-D-glutamyl-6-carboxy-L-lysyl-D-alanyl-D-alanine (R04617, EC 6.3.2.10). Catalysed by UDP-N-acetylmuramoyl-tripeptide--D-alanyl-D-alanine ligase: AB870_08580.
  UDP-N-acetylmuramoyl-L-alanyl-D-glutamyl-6-carboxy-L-lysyl-D-alanyl-D-alanine <=> Undecaprenyl-diphospho-N-acetylmuramoyl-L-alanyl-D-glutamyl-meso-2,6-diaminopimeloyl-D-alanyl-D-alanine. UDP-N-acetylmuramoyl-L-alanyl-D-glutamyl-6-carboxy-L-lysyl-D-alanyl-D-alanine + di-trans,poly-cis-Undecaprenyl phosphate <=> UMP + Undecaprenyl-diphospho-N-acetylmuramoyl-L-alanyl-D-glutamyl-meso-2,6-diaminopimeloyl-D-alanyl-D-alanine (R05630, EC 2.7.8.13). Catalysed by phospho-N-acetylmuramoyl-pentapeptide-transferase: AB870_08575.
  Undecaprenyl-diphospho-N-acetylmuramoyl-L-alanyl-D-glutamyl-meso-2,6-diaminopimeloyl-D-alanyl-D-alanine <=> Undecaprenyl-diphospho-N-acetylmuramoyl-(N-acetylglucosamine)-L-alanyl-D-glutamyl-meso-2,6-diaminopimeloyl-D-alanyl-D-alanine. Undecaprenyl-diphospho-N-acetylmuramoyl-L-alanyl-D-glutamyl-meso-2,6-diaminopimeloyl-D-alanyl-D-alanine + UDP-N-acetyl-alpha-D-glucosamine <=> Undecaprenyl-diphospho-N-acetylmuramoyl-(N-acetylglucosamine)-L-alanyl-D-glutamyl-meso-2,6-diaminopimeloyl-D-alanyl-D-alanine + UDP (R05032, EC 2.4.1.227). Catalysed by UDP-N-acetylglucosamine--N-acetylmuramyl-(pentapeptide) pyrophosphoryl-undecaprenol N-acetylglucosamine transferase: AB870_08560.
  alpha,alpha-Trehalose <=> D-Glucose. alpha,alpha-Trehalose + H2O <=> 2 D-Glucose (R00010, EC 3.2.1.28). Catalysed by alpha,alpha-trehalase: treF (AB870_03355).
  UDP-glucose <=> alpha,alpha'-Trehalose 6-phosphate. UDP-glucose + alpha-D-Glucose 6-phosphate <=> UDP + alpha,alpha'-Trehalose 6-phosphate (R02737, EC 2.4.1.15). Catalysed by trehalose 6-phosphate synthase: AB870_00670.
  alpha,alpha'-Trehalose 6-phosphate <=> alpha,alpha-Trehalose. alpha,alpha'-Trehalose 6-phosphate + H2O <=> alpha,alpha-Trehalose + Orthophosphate (R02778, EC 3.1.3.12). Catalysed by trehalose 6-phosphate phosphatase: AB870_00665.
  UDP-glucose <=> Cellulose. UDP-glucose + Cellulose <=> UDP + Cellulose (R02889, EC 2.4.1.12). Catalysed by cellulose synthase (UDP-forming): AB870_00410.
  Cellobiose <=> D-Glucose. Cellobiose + H2O <=> 2 D-Glucose (R00306, EC 3.2.1.21). Catalysed by beta-glucosidase: AB870_14995.
  Cellodextrin <=> Cellobiose. Cellodextrin + (n-2) H2O <=> (n-2) D-Glucose + Cellobiose (R02887, EC 3.2.1.21). Catalysed by beta-glucosidase: AB870_14995.
  beta-D-Glucoside <=> D-Glucose. beta-D-Glucoside + H2O <=> D-Glucose + ROH (R03527, EC 3.2.1.21). Catalysed by beta-glucosidase: AB870_14995.
  D-Glucuronolactone <=> D-Glucarate. D-Glucuronolactone + NAD+ + 2 H2O <=> D-Glucarate + NADH + H+ (R02957, EC 1.2.1.3). Catalysed by aldehyde dehydrogenase (NAD+): AB870_04160, AB870_17680, AB870_21780.
  D-Glucarate <=> 5-Dehydro-4-deoxy-D-glucarate. D-Glucarate <=> 5-Dehydro-4-deoxy-D-glucarate + H2O (R02752, EC 4.2.1.40). Catalysed by glucarate dehydratase: AB870_01855, AB870_06975.
  5-Dehydro-4-deoxy-D-glucarate <=> 2,5-Dioxopentanoate. 5-Dehydro-4-deoxy-D-glucarate <=> 2,5-Dioxopentanoate + H2O + CO2 (R02279, EC 4.2.1.41). Catalysed by 5-dehydro-4-deoxyglucarate dehydratase: AB870_06930.
  D-Glucarate <=> 2-Dehydro-3-deoxy-D-glucarate. D-Glucarate <=> 2-Dehydro-3-deoxy-D-glucarate + H2O (R08056, EC 4.2.1.40). Catalysed by glucarate dehydratase: AB870_01855, AB870_06975.
  O-Succinyl-L-homoserine <=> L-Homocysteine. O-Succinyl-L-homoserine + Hydrogen sulfide <=> L-Homocysteine + Succinate (R01288, EC 2.5.1.-). Catalysed by O-succinylhomoserine sulfhydrylase: AB870_20080.
  Indole-3-acetaldehyde <=> Indole-3-acetate. Indole-3-acetaldehyde + NAD+ + H2O <=> Indole-3-acetate + NADH + H+ (R02678, EC 1.2.1.3). Catalysed by aldehyde dehydrogenase (NAD+): AB870_04160, AB870_17680, AB870_21780.
  (Indol-3-yl)acetamide <=> Indole-3-acetate. (Indol-3-yl)acetamide + H2O <=> Indole-3-acetate + Ammonia (R03096, EC 3.5.1.4). Catalysed by amidase: AB870_04710.
  Benzoyl-CoA <=> Benzoate. ATP + Benzoate + CoA <=> AMP + Diphosphate + Benzoyl-CoA (R01422, EC 6.2.1.25). Catalysed by benzoate-CoA ligase: AB870_04255.
  4-Hydroxybenzoyl-CoA <=> 4-Hydroxybenzoate. 4-Hydroxybenzoyl-CoA + H2O <=> 4-Hydroxybenzoate + CoA (R01301, EC 3.1.2.23). Catalysed by 4-hydroxybenzoyl-CoA thioesterase: AB870_03390.
  Phenylacetyl-CoA <=> Phenylacetic acid. Phenylacetyl-CoA + H2O <=> Phenylacetic acid + CoA (R09840, EC 3.1.2.-). Catalysed by acyl-CoA thioesterase: AB870_08695.
  3-Oxoadipyl-CoA <=> 3-Oxoadipate. Succinyl-CoA + 3-Oxoadipate <=> Succinate + 3-Oxoadipyl-CoA (R02990, EC 2.8.3.6). Catalysed by 3-oxoadipate CoA-transferase, alpha subunit: AB870_14915; 3-oxoadipate CoA-transferase, beta subunit: AB870_14910.
  L-Formylkynurenine <=> Formylanthranilate. L-Formylkynurenine + H2O <=> Formylanthranilate + L-Alanine (R03936, EC 3.7.1.3). Catalysed by kynureninase: AB870_04900.
  Formylanthranilate <=> Anthranilate. Formylanthranilate + H2O <=> Formate + Anthranilate (R00988, EC 3.5.1.9). Catalysed by arylformamidase: AB870_04100; arylformamidase: AB870_04895.
  Anthranilate <=> L-Kynurenine. L-Kynurenine + H2O <=> Anthranilate + L-Alanine (R00987, EC 3.7.1.3). Catalysed by kynureninase: AB870_04900.
  3-Hydroxyanthranilate <=> Cinnavalininate. 2 3-Hydroxyanthranilate + 4 Oxygen <=> Cinnavalininate + 2 Superoxide + 2 Hydrogen peroxide + 2 H+ (R02670, EC 1.11.1.6). Catalysed by catalase: AB870_13025, AB870_15825, AB870_22600.
  Nicotinate D-ribonucleotide <=> Nicotinate. Nicotinate D-ribonucleotide + Diphosphate + ADP + Orthophosphate <=> Nicotinate + 5-Phospho-alpha-D-ribose 1-diphosphate + ATP + H2O + H+ (R01724, EC 6.3.4.21). Catalysed by nicotinate phosphoribosyltransferase: AB870_07220.
  Nicotinate <=> Nicotinamide. Nicotinamide + H2O <=> Nicotinate + Ammonia (R01268, EC 3.5.1.19). Catalysed by nicotinamidase/pyrazinamidase: AB870_00730.
  Nicotinate D-ribonucleotide <=> Nicotinate D-ribonucleoside. Nicotinate D-ribonucleotide + H2O <=> Nicotinate D-ribonucleoside + Orthophosphate (R03346, EC 3.1.3.5). Catalysed by 5'-nucleotidase: AB870_15290; 5'/3'-nucleotidase: AB870_20360.
  NAD+ <=> NADP+. ATP + NAD+ <=> ADP + NADP+ (R00104, EC 2.7.1.23). Catalysed by NAD+ kinase: AB870_06690.
  NAD+ <=> NADP+. NADPH + NAD+ + H+ <=> NADP+ + NADH + H+ (R13176, EC 7.1.1.1). Catalysed by proton-translocating NAD(P)+ transhydrogenase subunit alpha: AB870_15615, AB870_15620, AB870_18550, AB870_18555; proton-translocating NAD(P)+ transhydrogenase subunit beta: AB870_15610, AB870_18560.
  dGDP <=> dGTP. dGTP + Pyruvate <=> dGDP + Phosphoenolpyruvate (R01858, EC 2.7.1.40). Catalysed by pyruvate kinase: AB870_05100.
  dGDP <=> dGMP. ATP + dGMP <=> ADP + dGDP (R02090, EC 2.7.4.8). Catalysed by guanylate kinase: AB870_02110.
  dCDP <=> dCMP. ATP + dCMP <=> ADP + dCDP (R01665, EC 2.7.4.25). Catalysed by CMP/dCMP kinase: AB870_17390.
  L-Alanine <=> Pyruvate. L-Alanine + NAD+ + H2O <=> Pyruvate + Ammonia + NADH + H+ (R00396, EC 1.4.1.1). Catalysed by alanine dehydrogenase: AB870_19090.
  L-Alanine <=> L-Aspartate. L-Aspartate <=> L-Alanine + CO2 (R00397, EC 4.1.1.12). Catalysed by aspartate 4-decarboxylase: AB870_18430.
  L-Alanine <=> D-Alanine (R00401, EC 5.1.1.1). Catalysed by alanine racemase: AB870_21405.
  Formate <=> CO2. Formate + NAD+ <=> H+ + CO2 + NADH (R00519, EC 1.17.1.9). Catalysed by formate dehydrogenase: AB870_14860; formate dehydrogenase major subunit: AB870_18455, AB870_18645, AB870_21900; formate dehydrogenase iron-sulfur subunit: AB870_18460, AB870_18655, AB870_21895; formate dehydrogenase subunit delta: AB870_18450, AB870_21910; formate dehydrogenase subunit gamma: AB870_18465, AB870_18660, AB870_21890.
  Formyl-CoA <=> Oxalyl-CoA. Oxalyl-CoA <=> Formyl-CoA + CO2 (R01908, EC 4.1.1.8). Catalysed by oxalyl-CoA decarboxylase: AB870_18515.
  Formyl-CoA + Oxalate <=> Oxalyl-CoA + Formate. Formyl-CoA + Oxalate <=> Formate + Oxalyl-CoA (R07290, EC 2.8.3.16). Catalysed by formyl-CoA transferase: AB870_18520, AB870_18530.
  4-Guanidinobutanamide <=> 4-Guanidinobutanoate. 4-Guanidinobutanamide + H2O <=> 4-Guanidinobutanoate + Ammonia (R03180, EC 3.5.1.4). Catalysed by amidase: AB870_04710.
  D-Arginine <=> 5-Guanidino-2-oxopentanoate. D-Arginine + H2O + Oxygen <=> 5-Guanidino-2-oxopentanoate + Ammonia + Hydrogen peroxide (R02923, EC 1.4.3.3). Catalysed by D-amino-acid oxidase: AB870_13905.
  D-Arginine <=> 5-Guanidino-2-oxopentanoate. D-Arginine + 2-Oxo acid <=> 5-Guanidino-2-oxopentanoate + D-Amino acid (R02924, EC 2.6.1.21). Catalysed by D-alanine transaminase: AB870_13665.
  L-Arginine <=> Octopine. Octopine + H2O + Acceptor <=> L-Arginine + Pyruvate + Reduced acceptor (R12707). Catalysed by octopine oxidase subunit A: AB870_02225; octopine oxidase subunit B: AB870_02235.
  Indole <=> L-Tryptophan. L-Serine + Indole <=> L-Tryptophan + H2O (R00674, EC 4.2.1.20). Catalysed by tryptophan synthase alpha chain: AB870_20050; tryptophan synthase beta chain: AB870_20040.
  Pyridoxal phosphate <=> Pyridoxamine phosphate. Pyridoxamine phosphate + H2O + Oxygen <=> Pyridoxal phosphate + Ammonia + Hydrogen peroxide (R00277, EC 1.4.3.5). Catalysed by pyridoxamine 5'-phosphate oxidase: AB870_04800.
  Pyridoxamine phosphate <=> Pyridoxamine. ATP + Pyridoxamine <=> ADP + Pyridoxamine phosphate (R02493, EC 2.7.1.35). Catalysed by pyridoxine kinase: AB870_20725.
  D-Glucono-1,5-lactone <=> beta-D-Glucose. beta-D-Glucose + NAD+ <=> D-Glucono-1,5-lactone + NADH + H+ (R01520, EC 1.1.1.47). Catalysed by glucose 1-dehydrogenase: AB870_03360.
  D-Glucono-1,5-lactone <=> beta-D-Glucose. beta-D-Glucose + NADP+ <=> D-Glucono-1,5-lactone + NADPH + H+ (R01521, EC 1.1.1.47). Catalysed by glucose 1-dehydrogenase: AB870_03360.
  D-Gluconic acid <=> 6-Phospho-D-gluconate. ATP + D-Gluconic acid <=> ADP + 6-Phospho-D-gluconate (R01737, EC 2.7.1.12). Catalysed by gluconokinase: AB870_15585.
  Tryptamine <=> Indole-3-acetaldehyde. Tryptamine + H2O + Oxygen <=> Indole-3-acetaldehyde + Ammonia + Hydrogen peroxide (R02173, EC 1.4.3.4). Catalysed by monoamine oxidase: AB870_18685.
  Thymine <=> Thymidine. Thymidine + Orthophosphate <=> Thymine + 2-Deoxy-D-ribose 1-phosphate (R01570, EC 2.4.2.2). Catalysed by purine/pyrimidine-nucleoside phosphorylase: AB870_06470.
  dTTP <=> dTMP. dTTP + H2O <=> dTMP + Diphosphate (R11323, EC 3.6.1.-). Catalysed by nucleoside triphosphate pyrophosphatase: AB870_05835.
  Thymidine <=> dTMP. dTMP + H2O <=> Thymidine + Orthophosphate (R01569, EC 3.1.3.5). Catalysed by 5'-nucleotidase: AB870_15290; 5'/3'-nucleotidase: AB870_20360.
  7,8-Diaminononanoate <=> 8-Amino-7-(carboxyamino)nonanoate. 7,8-Diaminononanoate + CO2 <=> 8-Amino-7-(carboxyamino)nonanoate (R12933, EC 6.3.3.3). Catalysed by dethiobiotin synthetase: AB870_13350.
  3-Hydroxypimeloyl-CoA <=> 3-Oxopimeloyl-CoA. 3-Hydroxypimeloyl-CoA + NAD+ <=> 3-Oxopimeloyl-CoA + NADH + H+ (R05305, EC 1.1.1.35). Catalysed by 3-hydroxyacyl-CoA dehydrogenase: AB870_00735, AB870_15400.
  3-Oxopimeloyl-CoA <=> Glutaryl-CoA. 3-Oxopimeloyl-CoA + CoA <=> Glutaryl-CoA + Acetyl-CoA (R05586, EC 2.3.1.16). Catalysed by acetyl-CoA acyltransferase: AB870_15405, AB870_22475.
  Biotin <=> Biotinyl-5'-AMP. ATP + Biotin <=> Diphosphate + Biotinyl-5'-AMP (R01074, EC 6.3.4.15). Catalysed by BirA family transcriptional regulator, biotin operon repressor / biotin---[acetyl-CoA-carboxylase] ligase: AB870_13615.
  Biotinyl-5'-AMP <=> Holo-[carboxylase]. Biotinyl-5'-AMP + Apo-[carboxylase] <=> AMP + Holo-[carboxylase] (R05145, EC 6.3.4.15). Catalysed by BirA family transcriptional regulator, biotin operon repressor / biotin---[acetyl-CoA-carboxylase] ligase: AB870_13615.
  (S)-Ureidoglycine <=> (S)-Ureidoglycolate. (S)-Ureidoglycine + H2O <=> (S)-Ureidoglycolate + Ammonia (R05554, EC 3.5.3.26). Catalysed by (S)-ureidoglycine aminohydrolase: AB870_23130.
  (S)-Ureidoglycolate <=> Urea. (S)-Ureidoglycolate <=> Glyoxylate + Urea (R00776, EC 4.3.2.3). Catalysed by ureidoglycolate lyase: AB870_03380, AB870_21710.
  Urea <=> HCO3-. Urea + 2 H2O <=> HCO3- + 2 Ammonia (R13420, EC 3.5.1.5). Catalysed by urease subunit alpha: AB870_12810; urease subunit beta: AB870_12815; urease subunit gamma: AB870_12825.
  HCO3- <=> CO2. HCO3- + H+ <=> CO2 + H2O (R10092, EC 4.2.1.1). Catalysed by carbonic anhydrase: AB870_02150, AB870_13395; carbonic anhydrase: AB870_19655.
  alpha-Maltose 1-phosphate <=> Amylose. alpha-Maltose 1-phosphate + Amylose(n) <=> Orthophosphate + Amylose(n+2) (R09994, EC 2.4.99.16). Catalysed by starch synthase (maltosyl-transferring): AB870_22560.
  Starch <=> Dextrin. Starch <=> Dextrin + Maltose (R02112, EC 3.2.1.1). Catalysed by maltose alpha-D-glucosyltransferase / alpha-amylase: AB870_22565.
  Maltodextrin <=> Maltose. Maltodextrin + H2O <=> Maltose (R11262, EC 3.2.1.1). Catalysed by maltose alpha-D-glucosyltransferase / alpha-amylase: AB870_22565.
  Maltose <=> alpha,alpha-Trehalose (R01557, EC 5.4.99.16). Catalysed by maltose alpha-D-glucosyltransferase / alpha-amylase: AB870_22565.
  Maltose <=> D-Glucose. Amylose + n D-Glucose <=> n Maltose (R05196, EC 2.4.1.25). Catalysed by 4-alpha-glucanotransferase: AB870_22585.
  Tetrahydrobiopterin <=> 4a-Hydroxytetrahydrobiopterin. L-Phenylalanine + Tetrahydrobiopterin + Oxygen <=> L-Tyrosine + 4a-Hydroxytetrahydrobiopterin (R07211, EC 1.14.16.1). Catalysed by phenylalanine-4-hydroxylase: AB870_11385.
  4a-Hydroxytetrahydrobiopterin <=> Dihydrobiopterin. 4a-Hydroxytetrahydrobiopterin <=> Dihydrobiopterin + H2O (R04734, EC 4.2.1.96). Catalysed by 4a-hydroxytetrahydrobiopterin dehydratase: AB870_11390.
  Tetrahydrobiopterin <=> 7,8-Dihydrobiopterin. Tetrahydrobiopterin + NADP+ <=> 7,8-Dihydrobiopterin + NADPH + H+ (R11765, EC 1.5.1.3). Catalysed by dihydrofolate reductase: AB870_19225.
  O-Acetyl-L-serine <=> S-Sulfo-L-cysteine. O-Acetyl-L-serine + Thiosulfate <=> S-Sulfo-L-cysteine + Acetate (R03132, EC 2.5.1.144). Catalysed by S-sulfo-L-cysteine synthase (O-acetyl-L-serine-dependent): AB870_17435.
  Naringenin <=> Naringenin 7-O-beta-D-glucoside. Naringenin 7-O-beta-D-glucoside + H2O <=> Naringenin + beta-D-Glucose (R13081, EC 3.2.1.21). Catalysed by beta-glucosidase: AB870_14995.
  Tyramine <=> 4-Hydroxyphenylacetaldehyde. Tyramine + H2O + Oxygen <=> 4-Hydroxyphenylacetaldehyde + Ammonia + Hydrogen peroxide (R02382, EC 1.4.3.4). Catalysed by monoamine oxidase: AB870_18685.
  (S)-4-Hydroxymandelonitrile <=> Dhurrin. Dhurrin + H2O <=> (S)-4-Hydroxymandelonitrile + beta-D-Glucose (R10035, EC 3.2.1.21). Catalysed by beta-glucosidase: AB870_14995.
  Galactosylceramide <=> Sulfatide. Sulfatide + H2O <=> Galactosylceramide + Sulfate (R04856, EC 3.1.6.1). Catalysed by arylsulfatase: AB870_17855.
  Reduced FMN <=> FMN. Reduced FMN + NADP+ <=> FMN + NADPH + H+ (R05706, EC 1.5.1.38). Catalysed by FMN reductase: AB870_20110.
  Reduced FMN <=> Dimethylbenzimidazole. Reduced FMN + Oxygen <=> Dimethylbenzimidazole + D-Erythrose 4-phosphate + H2O (R09083, EC 1.13.11.79). Catalysed by 5,6-dimethylbenzimidazole synthase: AB870_05640.
  Reduced FMN <=> Prenylated FMNH2. Dimethylallyl phosphate + Reduced FMN <=> Prenylated FMNH2 + Orthophosphate (R11225, EC 2.5.1.129). Catalysed by flavin prenyltransferase: AB870_08925.
  2-Hydroxyhepta-2,4-dienedioate <=> 2,4-Dihydroxyhept-2-enedioate. 2-Hydroxyhepta-2,4-dienedioate + H2O <=> 2,4-Dihydroxyhept-2-enedioate (R06897, EC 4.2.1.-). Catalysed by 2-oxo-hept-3-ene-1,7-dioate hydratase: AB870_09970.
  2-Oxohept-3-enedioate <=> 2,4-Dihydroxyhept-2-enedioate. 2-Oxohept-3-enedioate + H2O <=> 2,4-Dihydroxyhept-2-enedioate (R04132, EC 4.2.1.-). Catalysed by 2-oxo-hept-3-ene-1,7-dioate hydratase: AB870_09970.
  S-(Hydroxymethyl)glutathione <=> S-Formylglutathione. S-(Hydroxymethyl)glutathione + NAD+ <=> S-Formylglutathione + NADH + H+ (R06983, EC 1.1.1.284). Catalysed by S-(hydroxymethyl)glutathione dehydrogenase / alcohol dehydrogenase: AB870_07455.
  S-Formylglutathione <=> Formate. S-Formylglutathione + H2O <=> Formate + Glutathione (R00527, EC 3.1.2.12). Catalysed by S-formylglutathione hydrolase: AB870_20720.
  D-Galacturonate <=> D-Galactaro-1,5-lactone. D-Galacturonate + NAD+ <=> D-Galactaro-1,5-lactone + NADH + H+ (R10841, EC 1.1.1.203). Catalysed by uronate dehydrogenase: AB870_09585.
  Molybdoenzyme molybdenum cofactor <=> Guanylyl molybdenum cofactor. Molybdoenzyme molybdenum cofactor + GTP <=> Guanylyl molybdenum cofactor + Diphosphate (R11581, EC 2.7.7.77). Catalysed by molybdenum cofactor guanylyltransferase: AB870_07180.
  Molybdoenzyme molybdenum cofactor <=> Cytidylyl molybdenum cofactor. Molybdoenzyme molybdenum cofactor + CTP <=> Cytidylyl molybdenum cofactor + Diphosphate (R11582, EC 2.7.7.76). Catalysed by molybdenum cofactor cytidylyltransferase: AB870_15300.
  Dopamine <=> 3,4-Dihydroxyphenylacetaldehyde. Dopamine + H2O + Oxygen <=> 3,4-Dihydroxyphenylacetaldehyde + Ammonia + Hydrogen peroxide (R04300, EC 1.4.3.4). Catalysed by monoamine oxidase: AB870_18685.
  3-Methoxytyramine <=> 3-Methoxy-4-hydroxyphenylacetaldehyde. 3-Methoxytyramine + H2O + Oxygen <=> 3-Methoxy-4-hydroxyphenylacetaldehyde + Hydrogen peroxide + Ammonia (R04890, EC 1.4.3.4). Catalysed by monoamine oxidase: AB870_18685.
  5-Oxoproline <=> L-Glutamate. ATP + 5-Oxoproline + 2 H2O <=> ADP + Orthophosphate + L-Glutamate (R00251, EC 3.5.2.9). Catalysed by 5-oxoprolinase (ATP-hydrolysing): AB870_10275; 5-oxoprolinase (ATP-hydrolysing) subunit A: AB870_12910; 5-oxoprolinase (ATP-hydrolysing) subunit B: AB870_12920; 5-oxoprolinase (ATP-hydrolysing) subunit C: AB870_12915.
  Propanoate <=> Propanoyl-CoA. ATP + Propanoate + CoA <=> AMP + Diphosphate + Propanoyl-CoA (R00925, EC 6.2.1.1, 6.2.1.17). Catalysed by acetyl-CoA synthetase: AB870_01500, AB870_02135, AB870_15915, AB870_18295; propionyl-CoA synthetase: AB870_03445.
  myo-Inositol 4-phosphate <=> myo-Inositol. myo-Inositol 4-phosphate + H2O <=> myo-Inositol + Orthophosphate (R01186, EC 3.1.3.25). Catalysed by myo-inositol-1(or 4)-monophosphatase: AB870_20140.
  Agmatine <=> N-Carbamoylputrescine. Agmatine + H2O <=> N-Carbamoylputrescine + Ammonia (R01416, EC 3.5.3.12). Catalysed by agmatine deiminase: AB870_12020.
  4-Aminobutyraldehyde <=> 4-Aminobutanoate. 4-Aminobutyraldehyde + NADP+ + H2O <=> 4-Aminobutanoate + NADPH + H+ (R01986, EC 1.2.1.3). Catalysed by aldehyde dehydrogenase (NAD+): AB870_04160, AB870_17680, AB870_21780.
  4-Aminobutyraldehyde <=> 4-Aminobutanoate. 4-Aminobutyraldehyde + NAD+ + H2O <=> 4-Aminobutanoate + NADH + H+ (R02549, EC 1.2.1.3). Catalysed by aldehyde dehydrogenase (NAD+): AB870_04160, AB870_17680, AB870_21780.
  5-Hydroxy-N-formylkynurenine <=> 5-Hydroxykynurenine. 5-Hydroxy-N-formylkynurenine + H2O <=> 5-Hydroxykynurenine + Formate (R04911, EC 3.5.1.9). Catalysed by arylformamidase: AB870_04100; arylformamidase: AB870_04895.
  L-Noradrenaline <=> 3,4-Dihydroxymandelaldehyde. L-Noradrenaline + H2O + Oxygen <=> 3,4-Dihydroxymandelaldehyde + Ammonia + Hydrogen peroxide (R02532, EC 1.4.3.4). Catalysed by monoamine oxidase: AB870_18685.
  3,4-Dihydroxymandelaldehyde <=> L-Adrenaline. L-Adrenaline + H2O + Oxygen <=> 3,4-Dihydroxymandelaldehyde + Methylamine + Hydrogen peroxide (R02919, EC 1.4.3.4). Catalysed by monoamine oxidase: AB870_18685.
  L-Metanephrine <=> 3-Methoxy-4-hydroxyphenylglycolaldehyde. L-Metanephrine + H2O + Oxygen <=> 3-Methoxy-4-hydroxyphenylglycolaldehyde + Hydrogen peroxide + Methylamine (R04894, EC 1.4.3.4). Catalysed by monoamine oxidase: AB870_18685.
  3,4-Dihydroxymandelaldehyde <=> 3,4-Dihydroxyphenylethyleneglycol. 3,4-Dihydroxyphenylethyleneglycol + NAD+ <=> 3,4-Dihydroxymandelaldehyde + NADH + H+ (R04880, EC 1.1.1.1). Catalysed by S-(hydroxymethyl)glutathione dehydrogenase / alcohol dehydrogenase: AB870_07455; alcohol dehydrogenase: AB870_09120.
  L-Normetanephrine <=> 3-Methoxy-4-hydroxyphenylglycolaldehyde. L-Normetanephrine + H2O + Oxygen <=> 3-Methoxy-4-hydroxyphenylglycolaldehyde + Ammonia + Hydrogen peroxide (R04893, EC 1.4.3.4). Catalysed by monoamine oxidase: AB870_18685.
  Creatinine <=> N-Methylhydantoin. Creatinine + H2O <=> N-Methylhydantoin + Ammonia (R02922, EC 3.5.4.21). Catalysed by cytosine/creatinine deaminase: AB870_25920.
  L-Glutamate 5-semialdehyde <=> L-Glutamate. L-Glutamate 5-semialdehyde + NAD+ + H2O <=> L-Glutamate + NADH + H+ (R00245, EC 1.2.1.88). Catalysed by RHH-type transcriptional regulator, proline utilization regulon repressor / proline dehydrogenase / delta 1-pyrroline-5-carboxylate dehydrogenase: putA.
  Parapyruvate <=> Pyruvate. Parapyruvate <=> 2 Pyruvate (R00008, EC 4.1.3.17). Catalysed by 4-hydroxy-4-methyl-2-oxoglutarate aldolase: AB870_12670, AB870_18715, AB870_18720, AB870_18725.
  sn-Glycerol 3-phosphate <=> Glycerone phosphate. sn-Glycerol 3-phosphate + NAD+ <=> Glycerone phosphate + NADH + H+ (R00842, EC 1.1.1.94). Catalysed by glycerol-3-phosphate dehydrogenase (NAD(P)+): AB870_13850.
  sn-Glycerol 3-phosphate <=> Glycerone phosphate. sn-Glycerol 3-phosphate + NADP+ <=> Glycerone phosphate + NADPH + H+ (R00844, EC 1.1.1.94). Catalysed by glycerol-3-phosphate dehydrogenase (NAD(P)+): AB870_13850.
  sn-Glycerol 3-phosphate <=> Glycerol. ATP + Glycerol <=> ADP + sn-Glycerol 3-phosphate (R00847, EC 2.7.1.30). Catalysed by glycerol kinase: AB870_02360.
  sn-Glycerol 3-phosphate <=> Glycerone phosphate. sn-Glycerol 3-phosphate + FAD <=> Glycerone phosphate + FADH2 (R00848, EC 1.1.5.3). Catalysed by glycerol-3-phosphate dehydrogenase: AB870_02365.
  sn-Glycerol 3-phosphate <=> 1-Acyl-sn-glycerol 3-phosphate. Acyl phosphate + sn-Glycerol 3-phosphate <=> 1-Acyl-sn-glycerol 3-phosphate + Orthophosphate (R12241, EC 2.3.1.275). Catalysed by acyl phosphate:glycerol-3-phosphate acyltransferase: AB870_06490.
  1,2-Diacyl-sn-glycerol <=> Phosphatidate. ATP + 1,2-Diacyl-sn-glycerol <=> ADP + Phosphatidate (R02240, EC 2.7.1.107). Catalysed by diacylglycerol kinase (ATP): AB870_01970.
  cis-4-Hydroxy-D-proline <=> 1-Pyrroline-4-hydroxy-2-carboxylate. cis-4-Hydroxy-D-proline + Oxygen <=> 1-Pyrroline-4-hydroxy-2-carboxylate + Hydrogen peroxide (R04221, EC 1.4.3.3). Catalysed by D-amino-acid oxidase: AB870_13905.
  Phytic acid <=> Inositol 1,2,3,5,6-pentakisphosphate. Phytic acid + H2O <=> Inositol 1,2,3,5,6-pentakisphosphate + Orthophosphate (R03372, EC 3.1.3.26). Catalysed by 4-phytase / acid phosphatase: AB870_14950.
  Phosphatidylethanolamine <=> Phosphatidate. Phosphatidylethanolamine + H2O <=> Ethanolamine + Phosphatidate (R02051, EC 3.1.4.4). Catalysed by phospholipase D1/2: AB870_00235.
  CDP-diacylglycerol <=> Phosphatidylglycerophosphate. CDP-diacylglycerol + sn-Glycerol 3-phosphate <=> CMP + Phosphatidylglycerophosphate (R01801, EC 2.7.8.5). Catalysed by CDP-diacylglycerol---glycerol-3-phosphate 3-phosphatidyltransferase: AB870_07005.
  Phosphatidylglycerophosphate <=> Phosphatidylglycerol. Phosphatidylglycerophosphate + H2O <=> Phosphatidylglycerol + Orthophosphate (R02029, EC 3.1.3.27). Catalysed by phosphatidylglycerophosphatase A: AB870_08240.
  Cardiolipin <=> Phosphatidylglycerol. 2 Phosphatidylglycerol <=> Cardiolipin + Glycerol (R07390, EC 2.7.8.-). Catalysed by cardiolipin synthase A/B: AB870_15385, AB870_21420.
  Cardiolipin <=> Phosphatidylglycerol. Phosphatidylglycerol + Phosphatidylethanolamine <=> Cardiolipin + Ethanolamine (R11062, EC 2.7.8.-). Catalysed by cardiolipin synthase C: AB870_10085.
  D-Glucose 6-phosphate <=> D-Glucose. ATP + D-Glucose <=> ADP + D-Glucose 6-phosphate (R00299, EC 2.7.1.2). Catalysed by glucokinase: AB870_16915.
  D-Glucose 6-phosphate <=> D-Fructose 6-phosphate (R00771, EC 5.3.1.9). Catalysed by glucose-6-phosphate isomerase: AB870_00810.
  D-Ornithine <=> 5-Amino-2-oxopentanoic acid. D-Ornithine + H2O + Oxygen <=> 5-Amino-2-oxopentanoic acid + Ammonia + Hydrogen peroxide (R02457, EC 1.4.3.3). Catalysed by D-amino-acid oxidase: AB870_13905.
  D-Ornithine <=> 5-Amino-2-oxopentanoic acid. D-Ornithine + 2-Oxo acid <=> 5-Amino-2-oxopentanoic acid + D-Amino acid (R02459, EC 2.6.1.21). Catalysed by D-alanine transaminase: AB870_13665.
  Glutathione <=> Cys-Gly. Glutathione + H2O <=> Cys-Gly + L-Glutamate (R00494, EC 3.4.19.13). Catalysed by gamma-glutamyltranspeptidase / glutathione hydrolase: AB870_16250, AB870_16325.
  Cys-Gly <=> Glycine + L-Cysteine. Cys-Gly + H2O <=> L-Cysteine + Glycine (R00899, EC 3.4.11.1, 3.4.11.2). Catalysed by leucyl aminopeptidase: AB870_17260; aminopeptidase N: AB870_03945.
  Glutathione <=> (5-L-Glutamyl)-L-amino acid. Glutathione + L-Amino acid <=> Cys-Gly + (5-L-Glutamyl)-L-amino acid (R01262, EC 2.3.2.2). Catalysed by gamma-glutamyltranspeptidase / glutathione hydrolase: AB870_16250, AB870_16325.
  Glutathione <=> R-S-Glutathione. RX + Glutathione <=> Halide + R-S-Glutathione (R03522, EC 2.5.1.18). Catalysed by glutathione S-transferase: AB870_11940, AB870_12940, AB870_13095, AB870_14505, AB870_14965, AB870_15170, AB870_15765, AB870_19900.
  R-S-Glutathione <=> R-S-Cysteinylglycine. R-S-Glutathione + H2O <=> R-S-Cysteinylglycine + L-Glutamate (R03916, EC 2.3.2.2). Catalysed by gamma-glutamyltranspeptidase / glutathione hydrolase: AB870_16250, AB870_16325.
  R-S-Cysteinylglycine <=> S-Substituted L-cysteine. R-S-Cysteinylglycine + H2O <=> S-Substituted L-cysteine + Glycine (R04951, EC 3.4.11.1, 3.4.11.2). Catalysed by leucyl aminopeptidase: AB870_17260; aminopeptidase N: AB870_03945.
  Glutathione disulfide <=> Glutathione. 2 Glutathione + NADP+ <=> Glutathione disulfide + NADPH + H+ (R00115, EC 1.8.1.7). Catalysed by glutathione reductase (NADPH): AB870_21935.
  Glutathione <=> 5-Oxoproline + Cys-Gly. Glutathione <=> Cys-Gly + 5-Oxoproline (R11861, EC 4.3.2.7). Catalysed by glutathione-specific gamma-glutamylcyclotransferase: AB870_08005.
  Glutathione disulfide <=> Glutathione. Hydrogen peroxide + 2 Glutathione <=> Glutathione disulfide + 2 H2O (R00274, EC 1.11.1.9). Catalysed by glutathione peroxidase: AB870_06760, AB870_17060.
  Nitroalkane <=> Nitrite. Ethylnitronate + Oxygen + Reduced FMN <=> Acetaldehyde + Nitrite + FMN + H2O (R00025, EC 1.13.12.16). Catalysed by nitronate monooxygenase: AB870_13265, AB870_22085, AB870_22090.
  Peptide <=> L-Proline. Peptide + H2O <=> L-Proline + Peptide (R00135, EC 3.4.11.5). Catalysed by proline iminopeptidase: AB870_21365.
  (R)-Malate <=> Pyruvate. (R)-Malate + NAD+ <=> Pyruvate + CO2 + NADH + H+ (R00215, EC 1.1.1.83). Catalysed by tartrate dehydrogenase/decarboxylase / D-malate dehydrogenase: AB870_15005.
  4-Carboxy-4-hydroxy-2-oxoadipate <=> Oxaloacetate. 4-Carboxy-4-hydroxy-2-oxoadipate <=> Oxaloacetate + Pyruvate (R00350, EC 4.1.3.17). Catalysed by 4-hydroxy-4-methyl-2-oxoglutarate aldolase: AB870_12670, AB870_18715, AB870_18720, AB870_18725.
  4-Hydroxy-2-oxoglutarate <=> Glyoxylate. 4-Hydroxy-2-oxoglutarate <=> Pyruvate + Glyoxylate (R00470, EC 4.1.3.42). Catalysed by 2-dehydro-3-deoxyphosphogluconate aldolase / (4S)-4-hydroxy-2-oxoglutarate aldolase: AB870_15575.
  L-Asparagine <=> L-Aspartate. L-Asparagine + H2O <=> L-Aspartate + Ammonia (R00485, EC 3.5.1.1). Catalysed by L-asparaginase: AB870_02545, AB870_21160, ansB (AB870_22725); L-asparaginase / beta-aspartyl-peptidase: AB870_18325.
  Formamide <=> Ammonia. Formamide + H2O <=> Formate + Ammonia (R00524, EC 3.5.1.49). Catalysed by formamidase: AB870_11520.
  ITP <=> IMP. ITP + H2O <=> IMP + Diphosphate (R00720, EC 3.6.1.66). Catalysed by XTP/dITP diphosphohydrolase: AB870_02125.
  ITP <=> IDP. ATP + IDP <=> ADP + ITP (R00722, EC 2.7.4.6). Catalysed by nucleoside-diphosphate kinase: AB870_20395.
  Ethanol <=> Acetaldehyde. Ethanol + NAD+ <=> Acetaldehyde + NADH + H+ (R00754, EC 1.1.1.1). Catalysed by S-(hydroxymethyl)glutathione dehydrogenase / alcohol dehydrogenase: AB870_07455; alcohol dehydrogenase: AB870_09120.
